367737.6 (emmamglass/PATHGENN), a genome-scale metabolic model of Aliarcobacter butzleri RM4018: subsystems with one or two reactions
The model file names no subsystems; reactions are grouped by the subsystem or pathway that their identifiers have in BiGG, VMH, KEGG or MetaCyc, so a group may be only a fragment of its pathway.
Identifiers like nba:CUN60_01945 are KEGG genes, often of other species, which seem to stand in for this genome's matching genes.

Caprolactam degradation
1. N-cyclohexylformamide hydro-lyase (rxn04023_c), EC 4.2.1.103
   N-Cyclohexylformamide + H+ <-> Cyclohexyl isocyanide + H2O  (cytosol)
   Genes: nba:CUN60_01945 or abu:Abu_1562

molybdenum cofactor biosynthesis
1. ATP:molybdopterin adenylyltransferase (rxn16574_c), EC 2.7.7.75
   Molybdopterin + ATP <-> 5'-O-{[({[(5aR,8R,9aR)-2-amino-4-oxo-6-sulfanyl-7-sulfido-3,5,5a,8,9a,10-hexahydro-4H-pyrano[3,2-g]pteridin-8-yl]methoxy}phosphinato)oxy]phosphinato}adenosine + PPi  (cytosol)
   Genes: rpne:NCTC8284_03738 or carg:RSJ17_17235 or abu:Abu_1130
2. Adenylyl-Molybdopterin:Molybdate Molybdate Transferase (Amp-Forming) (rxn16583_c), EC 2.10.1.1
   Molybdate + H+ + 5'-O-{[({[(5aR,8R,9aR)-2-amino-4-oxo-6-sulfanyl-7-sulfido-3,5,5a,8,9a,10-hexahydro-4H-pyrano[3,2-g]pteridin-8-yl]methoxy}phosphinato)oxy]phosphinato}adenosine <-> Mo-molybdopterin + H2O + AMP  (cytosol)
   Genes: aai:AARI_04680 or abu:Abu_1493 or abu:Abu_0534 or iva:Isova_2221

Kdo transfer to lipid IVA III (Chlamydia)
1. Cmp-3-Deoxy-D-Manno-Oct-2-Ulosonate:(Kdo)2-Lipid Iva 3-Deoxy-D-Manno-Oct-2-Ulosonate Transferase [(2->8) Glycosidic Bond-Forming] (rxn16607_c), EC 2.4.99.14
   CMP-KDO + kdo2-lipid iva <-> Kdo3-lipid IVA + CMP + H+  (cytosol)
   Genes: hhl:Halha_2401 or abu:Abu_1976 or gdj:Gdia_3122 or hor:Hore_18890

Drug metabolism - other enzymes
1. 6-thioinosine 5'-monophosphate:NAD+ oxidoreductase (rxn11768_c), EC 1.1.1.205
   6-Thioinosine 5'-monophosphate + H2O + NAD <-> 6-Thioxanthine 5'-monophosphate + NADH + H+  (cytosol)
   Genes: abu:Abu_1023
2. 6-Thioxanthine 5'-Monophosphate:L-Glutamine Amido-Ligase (Amp-Forming) (rxn11772_c), EC 6.3.5.2
   L-Glutamine + 6-Thioxanthine 5'-monophosphate + H2O + ATP <-> 6-Thioguanosine monophosphate + PPi + AMP + L-Glutamate + 3 H+  (cytosol)
   Genes: abu:Abu_0921 or bju:BJ6T_60910

Fluorobenzoate degradation
1. 5-fluoromuconolactone lactonohydrolase (rxn07908_c), EC 3.1.1.45
   5-Fluoromuconolactone + H2O <-> F- + 2 H+ + Maleylacetate  (cytosol)
   Genes: xba:C7S18_18470
2. 4-fluoromuconolactone lactonohydrolase (rxn07909_c), EC 3.1.1.45
   4-Fluoromuconolactone + H2O <-> 2 H+ + F- + Maleylacetate  (cytosol)
   Genes: xba:C7S18_18470

Toluene degradation
1. Dienelactone Hydrolase (rxn16084_c), EC 3.1.1.45
   2-Chloro-5-methyl-cis-dienelactone + H2O <-> 2-Chloro-5-methylmaleylacetate + H+  (cytosol)
   Genes: xba:C7S18_18470
2. Dienelactone Hydrolase (rxn16082_c), EC 3.1.1.45
   3-Chloro-2-methylmaleylacetate + H+ -> 3-Chloro-2-methyldienelactone + H2O  (cytosol)
   Genes: xba:C7S18_18470

Zeatin biosynthesis
1. delta2-isopentenyl-diphosphate:tRNA isopentenyltransferase (rxn14073_c), EC 2.5.1.75
   DMAPP + tRNA <-> tRNA containing 6-isopentenyladenosine + PPi  (cytosol)
   Genes: abu:Abu_0152

Pentose and glucuronate interconversions
1. GALU (rxn38117_c), EC 2.7.7.9
   UTP + Glucose-1-phosphate <-> UDP-glucose + PPi  (cytosol)
   Genes: abu:Abu_0839
2. 2,3-cis-polyol(DPN) dehydrogenase (C3-5) (rxn37675_c), EC 1.1.1.9
   Xylitol + NAD <-> D-Lyxulose + NADH + H+  (cytosol)
   Genes: cst:CLOST_0774

pyruvate fermentation to acetate and lactate I
1. Pyruvate Dehydrogenase (rxn30418_c), EC 1.2.1.-, 1.2.1.M10, 1.2.4.1
   NAD + CoA + Pyruvate <-> NADH + CO2 + Acetyl-CoA  (cytosol)
   Genes: abu:Abu_1472 or abu:Abu_1473 or abu:Abu_1474

Novobiocin biosynthesis
1. rxn07165 (rxn07165_c)
   3-Amino-4,7-dihydroxycoumarin -> 3-Amino-4,7-dihydroxy-8-chlorocoumarin  (cytosol)
   Genes: ag:AAN65237

Sphingolipid metabolism
1. Sphinganine Nadp 3 Oxidoreductase (rxn31436_c), EC 1.1.1.102
   Sphinganine + NADP <-> 3-Dehydrosphinganine + NADPH + H+  (cytosol)
   Genes: laj:A0128_03945
2. Sulfatide sulfohydrolase (rxn06798_c), EC 3.1.6.1, 3.1.6.8
   Sulfatide + H2O <-> Cerebroside + Sulfate + H+  (cytosol)
   Genes: spw:SPCG_1785

Phenylpropanoid biosynthesis
1. phenylacrylic acid decarboxylase (rxn02118_c), EC 4.1.1.-
   4-Coumarate + H+ -> 4-Vinylphenol + CO2  (cytosol)
   Genes: abu:Abu_0968
2. rxn02415 (rxn02415_c), EC 4.1.1.-
   Caffeate + H+ -> 3,4-Dihydroxystyrene + CO2  (cytosol)
   Genes: abu:Abu_0968

Chloroalkane and chloroalkene degradation
1. cis-3-Chloro-2-propene-1-ol:NAD+ oxidoreductase (rxn14089_c), EC 1.1.1.1
   cis-3-Chloro-2-propene-1-ol + NAD <-> cis-3-Chloroallyl aldehyde + NADH + H+  (cytosol)
   Genes: bthv:CQJ30_07260
2. Reduced Ferredoxin:Acetylene Oxidoreductase (Atp-Hydrolysing) (rxn06926_c), EC 1.18.6.1
   Ethyne + H2O + ATP + H+ + Reducedferredoxin <-> Ethylene + ADP + Phosphate + Oxidizedferredoxin  (cytosol)
   Genes: fpla:A4U99_06700 or mae:Maeo_0506

Naphthalene degradation
1. Alcohol:Nad+ Oxidoreductase (rxn31891_c), EC 1.1.1.1
   (2-Naphthyl)methanol + NAD <-> 2-Naphthaldehyde + NADH + H+  (cytosol)
   Genes: bthv:CQJ30_07260
2. 1-Hydroxymethylnaphthalene:Nad+ Oxidoreductase (rxn04726_c), EC 1.1.1.1
   1-Naphthalenemethanol + NAD <-> 1-Naphthaldehyde + NADH + H+  (cytosol)
   Genes: bthv:CQJ30_07260

Retinol metabolism
1. Retinol Dehydrogenase (rxn32074_c), EC 1.1.1.1, 1.1.1.105
   Retinol + NAD <-> Retinal + NADH + H+  (cytosol)
   Genes: bthv:CQJ30_07260

Carbon fixation pathways in prokaryotes
1. Propanoyl-Coa:Nadp+ 2-Oxidoreductase, Nucleus (rxn35427_c), EC 1.3.1.-, 1.3.1.84
   Propionyl-CoA + NADP <-> Acrylyl-CoA + NADPH + H+  (cytosol)
   Genes: abu:Abu_0027

enterobacterial common antigen biosynthesis
1. Udp-N-Acetyl-D-Glucosamine:Undecaprenyl-Phosphate N-Acetyl-D-Glucosamine Phosphotransferase (rxn08040_c), EC 2.7.8.33
   Undecaprenylphosphate + UDP-N-acetylglucosamine <-> Undecaprenyl diphospho N-acetyl-glucosamine + UMP  (cytosol)
   Genes: sba:Sulba_1870 or nmv:NITMOv2_3485 or bun:Bun01g_12450

Biosynthesis of unsaturated fatty acids
1. rxn07573 (rxn07573_c), EC 1.1.1.-
   3-Oxostearoyl-CoA + NADPH + H+ <-> 3-Hydroxystearoyl-CoA + NADP  (cytosol)
   Genes: abu:Abu_2058 or pmx:PERMA_1399 or fll:EI427_03530

Steroid hormone biosynthesis
1. Estrone 3-sulfate sulfohydrolase (rxn02798_c), EC 3.1.6.1, 3.1.6.2
   Estrone 3-sulfate + H2O -> Estrone + Sulfate + H+  (cytosol)
   Genes: spw:SPCG_1785

Steroid degradation
1. 3-Hydroxy-9,10-Secoandrosta-1,3,5(10)-Triene-9,17-Dione,Fmnh2:Oxygen Oxidoreductase (rxn16660_c), EC 1.14.14.12
   3-HSA + O2 + FMNH2 -> 3,4-Dihydroxy-9,10-secoandrosta-1,3,5(10)-triene-9,17-dione + H2O + FMN  (cytosol)
   Genes: bapi:BBC0122_020420

Butanoate metabolism
1. RXN-8889 (rxn25216_c), EC 2.8.3.-
   4-Hydroxybutanoate + Acetyl-CoA <-> 4-Hydroxybutyryl-CoA + Acetate  (cytosol)
   Genes: arf:AR1Y2_2846
2. rxn06858 (rxn06858_c), EC 3.1.1.75
   Poly-beta-hydroxybutyrate + H2O <-> ((R)-3-Hydroxybutanoyl)(n-2) + (R)-3-((R)-3-Hydroxybutanoyloxy)butanoate + H+  (cytosol)
   Genes: pphr:APZ00_04620

Limonene and pinene degradation
1. Perillyl-alcohol:NAD+ oxidoreductase (rxn02772_c), EC 1.1.1.144
   Perillyl alcohol + NAD <-> Perillaldehyde + NADH + H+  (cytosol)
   Genes: ag:AAC25032

Glycosphingolipid biosynthesis - ganglio series
1. N-Acetyl-D-galactosaminyl-(N-acetylneuraminyl)-D-galactosyl-D- glucosylceramide N-acetylhexosaminohydrolase (rxn15478_c), EC 3.2.1.52
   GM2 + H2O <-> N-Acetyl-beta-D-galactosamine + GM3  (cytosol)
   Genes: fbe:FF125_09250

Carbon fixation in photosynthetic organisms
1. Transketolase, Putative (rxn31366_c), EC 2.2.1.1
   D-fructose-6-phosphate + Glyceraldehyde3-phosphate <-> D-Xylulose5-phosphate + D-Erythrose4-phosphate  (cytosol)
   Genes: abu:Abu_0182
2. Sedoheptulose 1,7-Bisphosphate D-Glyceraldehyde-3-Phosphate-Lyase (rxn31868_c), EC 4.1.2.-, 4.1.2.13
   Glycerone-phosphate + D-Erythrose4-phosphate <-> Sedoheptulose 1,7-bisphosphate  (cytosol)
   Genes: abu:Abu_0377

Linoleic acid metabolism
1. Phosphatidylcholine 2-acylhydrolase (rxn07180_c), EC 3.1.1.4
   H2O + Lecithin <-> Linoleate + 2-Lysolecithin  (cytosol)
   Genes: abu:Abu_0861

alpha-Linolenic acid metabolism
1. rxn07650 (rxn07650_c), EC 3.1.1.32
   H2O + Lecithin <-> Linolenate + 3-Lysolecithin  (cytosol)
   Genes: abu:Abu_0861
2. rxn07649 (rxn07649_c), EC 3.1.1.4
   H2O + Lecithin <-> Linolenate + 2-Lysolecithin  (cytosol)
   Genes: abu:Abu_0861

Polyketide sugar unit biosynthesis
1. dTDP-4-amino-4,6-dideoxy-D-glucose:2-oxoglutarate aminotransferase (rxn01999_c), EC 2.6.1.33
   dTDP-4-amino-4,6-dideoxy-D-glucose + 2-Oxoglutarate <-> L-Glutamate + dTDP-4-oxo-6-deoxy-D-glucose  (cytosol)
   Genes: hav:AT03_13955
2. Dtdp-3-Amino-3,4,6-Trideoxy-D-Glucose:2-Oxoglutarate Aminotransferase (rxn04288_c), EC 2.6.1.-
   dTDP-3-oxo-4,6-dideoxy-D-glucose + L-Glutamate <-> dTDP-3-amino-3,4,6-trideoxy-D-glucose + 2-Oxoglutarate  (cytosol)
   Genes: acti:UA75_17820

Penicillin and cephalosporin biosynthesis
1. Penicillin hydrolase (rxn07099_c), EC 3.5.2.6
   Penam + H2O <-> Penicilloic acid + H+  (cytosol)
   Genes: asui:ASUIS_1009

Carotenoid biosynthesis
1. 7,9,7',9'-tetracis-lycopene cis-trans-isomerase (rxn28390_c), EC 5.2.1.-, 5.2.1.13
   7,9,7',9'-Tetra-cis-lycopene <-> Lycopene  (cytosol)
   Genes: cyl:AA637_01480
2. 4,4'-diaponeurosporenoate glucosyltransferase (rxn07470_c), EC 2.4.1.-
   4,4'-Diaponeurosporenic acid -> Glycosyl-4,4'-diaponeurosporenoate  (cytosol)
   Genes: txy:Thexy_0474

superpathway of cytosolic glycolysis (plants), pyruvate dehydrogenase and TCA cycle
1. 2-Oxoglutarate dehydrogenase complex (rxn17745_c), EC 1.2.1.M9, 1.2.4.2, 1.8.1.4
   NAD + CoA + 2-Oxoglutarate <-> NADH + CO2 + Succinyl-CoA  (cytosol)
   Genes: abu:Abu_1474

Biosynthesis of vancomycin group antibiotics
1. rxn04482 (rxn04482_c)
   FMN + (S)-4-Hydroxymandelate <-> FMNH2 + 4-Hydroxybenzoylformate  (cytosol)
   Genes: asui:ASUIS_0518

Bisphenol degradation
1. 2,4'-dihydroxyacetophenone oxidoreductase (C-C-bond-cleaving) (rxn00968_c), EC 1.13.11.41
   Resacetophenone + O2 -> Formate + 2 H+ + 4-Hydroxybenzoate  (cytosol)
   Genes: kqi:F1D05_36250

cyanate degradation
1. Carbonic acid hydro-lyase (rxn37640_c), EC 4.2.1.1
   H+ + H2CO3 <-> H2O + CO2  (cytosol)
   Genes: abu:Abu_0253 or alg:AQULUS_11450 or abu:Abu_0103

Styrene degradation
1. Acrylamidase (rxn38278_c), EC 3.5.1.4
   Acrylamide + H2O -> Acrylate + NH3  (cytosol)
   Genes: lagg:B0E33_10030

Benzoate degradation
1. 4-oxalocrotonate tautomerase (rxn02788_c), EC 5.3.2.-, 5.3.2.6
   2-Hydroxymuconate <-> 4-Oxalocrotonate  (cytosol)
   Genes: abu:Abu_0848
2. 4-Carboxymethylbut-3-en-4-olide enol-lactonohydrolase (rxn02144_c), EC 3.1.1.24
   3-oxoadipate-enol-lactone + H2O <-> 3-Oxoadipate + H+  (cytosol)
   Genes: ccup:BKK81_12315

Xylene degradation
1. 2-Hydroxy-5-Methyl-Cis,Cis-Muconate 2-Oxo-5-Methyl-Cis-Muconate Isomerase (rxn03690_c), EC 5.3.2.-
   2-Hydroxy-5-methyl-cis,cis-muconate <-> 2-Oxo-5-methyl-cis-muconate  (cytosol)
   Genes: abu:Abu_0848

beta-alanine biosynthesis II
1. Propionate--Coa Ligase (rxn28089_c), EC 6.2.1.1, 6.2.1.17
   ATP + CoA + Propionate -> PPi + AMP + H+ + Propionyl-CoA  (cytosol)
   Genes: abu:Abu_1925

coenzyme B/coenzyme M regeneration I (methanophenazine-dependent)
1. Hydrogen:2-(2,3-Dihydropentaprenyloxy)Phenazine Oxidoreductase (rxn15961_c), EC 1.12.2.-, 1.12.98.3
   Methanophenazine + H2 <-> Dihydromethanophenazine  (cytosol)
   Genes: ave:Arcve_0139

Biosynthesis of ansamycins
1. 1-deoxy-1-imino-D-erythrose 4-phosphate synthase (rxn38499_c), EC 2.2.1.1
   Aminofructose 6-phosphate + ribose-5-phosphate <-> Iminoerythrose 4-phosphate + Sedoheptulose7-phosphate  (cytosol)
   Genes: abu:Abu_0182

S-methyl-5'-thioadenosine degradation III
1. S-Methyl-5'-Thioadenosine Amidohydrolase (rxn16503_c), EC 3.5.4.31
   H2O + H+ + 5-Methylthioadenosine <-> 5'-Deoxy-5'-methylthioinosine + NH3  (cytosol)
   Genes: metf:CFE53_00570

Lipoic acid metabolism
1. ATP:lipoate adenylyltransferase (rxn15699_c), EC 2.7.7.63
   (R)-Lipoic acid + ATP -> PPi + Lipoyl-AMP  (cytosol)
   Genes: ppd:Ppro_2238
2. rxn07585 (rxn07585_c), EC 2.7.7.63
   Lipoyl-AMP + Apoprotein <-> Protein N6-(lipoyl)lysine + AMP + 2 H+  (cytosol)
   Genes: ppd:Ppro_2238

Galactose metabolism
1. 4-epimerase (rxn38829_c), EC 5.1.3.2
   UDP-glucose <-> UDP-galactose  (cytosol)
   Genes: dov:DSCO28_03220 or abu:Abu_0666
2. Sucrose Alpha-Glucohydrolase (rxn33488_c), EC 3.2.1.10, 3.2.1.20, 3.2.1.26
   Sucrose + H2O <-> D-Fructose + ALPHA-D-GLUCOSE  (cytosol)
   Genes: dco:SAMEA4475696_1400

dTDP-3-acetamido-alpha-D-fucose biosynthesis
1. acetyl-CoA:dTDP-3-amino-3,6-dideoxy-alpha-D-galactopyranose 3-N-acetyltransferase (rxn16713_c), EC 2.3.1.197
   dTDP-3-amino-3,6-dideoxy-alpha-D-galactopyranose + Acetyl-CoA -> dTDP-3-N-acetyl-alpha-D-fucosamine + CoA + H+  (cytosol)
   Genes: ag:AAS55721

Cyanoamino acid metabolism
1. (5-Glutamyl)-peptide:amino-acid 5-glutamyltransferase (rxn02791_c), EC 2.3.2.2
   L-3-Cyanoalanine + L-Glutamate <-> gamma-Glutamyl-beta-cyanoalanine + H2O  (cytosol)
   Genes: aci:ACIAD0485

Biosynthesis of type II polyketide products
1. R09305 (rxn16154_c), EC 4.-.-.-
   7,9,12-Octaketide intermediate 3 <-> Octaketide bicyclic intermediate + H2O  (cytosol)
   Genes: abu:Abu_0578

superpathway of (Kdo)2-lipid A biosynthesis
1. D-Arabinose-5-Phosphate Aldose-Ketose-Isomerase (rxn32044_c), EC 5.3.1.13
   D-Ribulose5-phosphate <-> D-Arabinose5-phosphate  (cytosol)
   Genes: abu:Abu_0051

superpathway of seleno-compound metabolism
1. O3-Acetyl-L-serine acetate-lyase (adding hydrogen sulfide) (rxn35480_c), EC 2.5.1.47
   O-Acetyl-L-serine + Selenide <-> Acetate + Selenocysteine  (cytosol)
   Genes: abu:Abu_2171

lovastatin biosynthesis
1. Acyl-Coa:Malonyl-Coa C-Acyltransferase (Decarboxylating, Oxoacyl- And Enoyl-Reducing, Thioester-Hydrolysing) (rxn07217_c), EC 2.3.1.161
   11 NADPH + S-Adenosyl-L-methionine + Acetyl-CoA + 18 H+ + 8 Malonyl-CoA -> 6 H2O + 11 NADP + 9 CoA + 8 CO2 + S-Adenosyl-homocysteine + Dihydromonacolin L  (cytosol)

glutathione-peroxide redox reactions
1. rxn41730_c, EC 1.8.1.7
   NADPH + H+ -> NADP + 2 GSH  (cytosol)

superpathway of indole-3-acetate conjugate biosynthesis
1. rxn46381_c
   ATP + L-Leucine + Indoleacetate -> PPi + AMP + H+  (cytosol)

iron reduction and absorption
1. RXN-9458.ce (rxn25583_c)
   2 Fe2+ [extracellular] <-> 2 Fe2+ [cytosol]